A KEGG organism pathway
Organism: Bifidobacterium animalis subsp. lactis AD011 (Prokaryotes > Bacteria > Actinomycetota > Bifidobacterium)
Genes are placed on KEGG's reference pathway by orthology. The organism may not use every step.

## Reactions
Dolichyl phosphate D-mannose + [Protein]-L-serine <=> Dolichyl phosphate + G13027 (R07620, EC 2.4.1.109). Catalysed by dolichyl-phosphate-mannose-protein mannosyltransferase: BLA_0889.

This pathway is Other types of O-glycan biosynthesis - Bifidobacterium animalis subsp. lactis AD011.
KEGG pathway bla00514
Class: Metabolism > Glycan biosynthesis and metabolism

O-linked glycosylation is the attachment of monosaccharides to the hydroxyl groups of amino acids, mostly serine and threonine, and is found in eukaryotes, archaea and bacteria. O-glycans exhibit diverse types of modifications where the innermost monosaccharide is N-acetylgalactosamine (map00512), mannose in mammals (map00515), and others (this map) including N-acetylglucosamine, fucose, glucose, galactose, mannose in yeast and arabinose in plants.
